A KEGG organism pathway
Organism: Bradyrhizobium roseum (Prokaryotes > Bacteria > Alphaproteobacteria > Bradyrhizobium)
The steps and any description are KEGG's general ones. This genome's genes are matched to them by orthology.
Only part of this genome's gene assignments is listed here.

## Reaction sequence 1 (genes listed for only part of it)
(1) Nitrate => Nitrite. Nitrite + Acceptor + H2O <=> Nitrate + Reduced acceptor (R00798, EC 1.7.99.-). Catalysed by nitrate reductase / nitrite oxidoreductase, alpha subunit: QUH67_21330; nitrate reductase / nitrite oxidoreductase, beta subunit: narH (QUH67_21325); nitrate reductase gamma subunit: narI (QUH67_21315); nitrate reductase (cytochrome): napA (QUH67_29220).
* Alternative to step 1: Nitrate => Nitrite. 2 Ferrocytochrome + Nitrate <=> 2 Ferricytochrome + Nitrite + H2O (R03071, EC 1.9.6.1). Catalysed by nitrate reductase (cytochrome): napA.
(2) Nitrite => Nitric oxide. Nitric oxide + H2O + Ferricytochrome c <=> Nitrite + Ferrocytochrome c + H+ (R00783, EC 1.7.2.1). Catalysed by nitrite reductase (NO-forming): nirK (QUH67_10380). Alternatively: Nitric oxide + H2O + Oxidized azurin <=> Nitrite + Reduced azurin + H+ (R00785, EC 1.7.2.1). Catalysed by nitrite reductase (NO-forming): nirK.
(3) Nitric oxide => Nitrous oxide. Reaction R00294.
(4) Nitrous oxide => Nitrogen. Nitrogen + 2 Ferricytochrome c + H2O <=> Nitrous oxide + 2 Ferrocytochrome c + 2 H+ (R02804, EC 1.7.2.4). Catalysed by nitrous-oxide reductase: nosZ (QUH67_21375).

## Further reactions
* Nitrogen => Ammonia. 16 ATP + Nitrogen + 8 Reduced ferredoxin + 8 H+ + 16 H2O <=> 16 Orthophosphate + 16 ADP + 8 Oxidized ferredoxin + 2 Ammonia + Hydrogen (R05185, EC 1.18.6.1). Catalysed by nitrogenase molybdenum-iron protein alpha chain: nifD (QUH67_34590); nitrogenase iron protein NifH: nifH (QUH67_34310), nifH (QUH67_34595); nitrogenase molybdenum-iron protein beta chain: nifK (QUH67_34585).
* Nitrate => Nitrite. Nitrate + Hydroquinone <=> Nitrite + Quinone + H2O (R09497, EC 1.7.5.1). Catalysed by nitrate reductase / nitrite oxidoreductase, alpha subunit: QUH67_21330; nitrate reductase / nitrite oxidoreductase, beta subunit: narH; nitrate reductase gamma subunit: narI.

The pathway described above: Nitrogen cycle - Bradyrhizobium roseum
KEGG pathway bros01310
Class: Pathway map

## Modules complete in this genome
* Nitrogen fixation, nitrogen => ammonia (M00175)
